Nucleotide Metabolism in an organism or community that the file does not name
Subsystem of SRR9205987.asm1 (Gibbons-Lab/2021_microbiome_course_data), a genome-scale metabolic model of an organism or community that the file does not name. It holds 46 reactions and 18 genes.
The model file names no subsystems; reactions are grouped by the subsystem or pathway that their identifiers have in BiGG, VMH, KEGG or MetaCyc, so a group may be only a fragment of its pathway.

- AMP + Inorganic triphosphate <=> ADP + Diphosphate in the cytosol. Adenylate kinase (Inorganic triphosphate) (EC 2.7.4.3), encoded by k141_78_116.
- AMP + Inorganic triphosphate <=> ADP + Diphosphate in the cytosol. Adenylate kinase (Inorganic triphosphate), encoded by k141_78_116.
- 5-amino-1-(5-phospho-D-ribosyl)imidazole + ATP + Bicarbonate => 5-amino-1-(5-phospho-D-ribosyl)imidazole-4-carboxylate + ADP + H+ + Phosphate in the cytosol. NCAIR synthetase and NCAIR mutase, encoded by k141_3_21 and k141_3_22.
- L-Aspartate + Carbamoyl phosphate => N-Carbamoyl-L-aspartate + H+ + Phosphate in the cytosol. Aspartate carbamoyltransferase, encoded by k141_3_36.
- Cytidine + DTTP <=> CMP + DTDP + H+ in the cytosol. DTTP cytidine 5'-phosphotransferase, encoded by k141_44_32.
- CMP + H2O + H+ => Ammonium + UMP in the cytosol. CMP deaminase (EC 3.5.4.12), encoded by k141_41_58.
- ATP + Ammonium + UTP => ADP + CTP + 2 H+ + Phosphate in the cytosol. CTP synthase  NH3 (EC 6.3.4.2), encoded by k141_10_67.
- ATP + Cytidine => ADP + CMP + H+ in the cytosol. Cytidine kinase (ATP), encoded by k141_44_32.
- Cytidine + GTP => CMP + GDP + H+ in the cytosol. Cytidine kinase (GTP), encoded by k141_44_32.
- Cytidine + DGTP <=> CMP + DGDP + H+ in the cytosol. Cytidylate kinase (dCMP,dGTP), encoded by k141_44_32.
- Cytidine + DATP => CMP + DADP + H+ in the cytosol. DATP cytidine 5'-phosphotransferase, encoded by k141_44_32.
- ATP + Deoxyadenosine => ADP + DAMP + H+ in the cytosol. Deoxyadenosine kinase, encoded by k141_10_38.
- DATP + Uridine => DADP + UMP + H+ in the cytosol. DATP uridine 5'-phosphotransferase, encoded by k141_44_32.
- Cytidine + DCTP => CMP + DCDP + H+ in the cytosol. DCTP cytidine 5'-phosphotransferase, encoded by k141_44_32.
- ATP + Deoxyguanosine => ADP + DGMP + H+ in the cytosol. ATP deoxyguanosine 5'-phosphotransferase, encoded by k141_10_38.
- DGTP + Uridine => DGDP + UMP + H+ in the cytosol. DGTP uridine 5'-phosphotransferase, encoded by k141_44_32.
- (S)-Dihydroorotate + NAD+ => H+ + NADH + Orotate in the cytosol. Dihydoorotic acid dehydrogenase NAD, encoded by k141_3_183 or (k141_3_41 and k141_3_42).
- DTTP + Uridine => DTDP + UMP + H+ in the cytosol. DTTP uridine 5'-phosphotransferase, encoded by k141_44_32.
- Cytidine + DUTP => CMP + DUDP + H+ in the cytosol. DUTP cytidine 5'-phosphotransferase, encoded by k141_44_32.
- DUTP + Uridine => DUDP + UMP + H+ in the cytosol. DUTP uridine 5'-phosphotransferase, encoded by k141_44_32.
- ATP + L-Glutamate + TRNA (Glu) => AMP + L-Glutamyl-tRNA(Glu) + Diphosphate in the cytosol. Glutamyl-tRNA synthetase, encoded by k141_47_4.
- 5-Methylcytosine + H2O + H+ => Ammonium + Thymine in the cytosol. 5-Methylcytosine aminohydrolase (EC 3.5.4.1), encoded by k141_76_35.
- DITP(4-) + H2O => DIMP C10H12N4O7P + Diphosphate + H+ in the cytosol. Nucleoside triphosphate pyrophosphorylase (ditp), encoded by k141_35_102.
- H2O + XTP => Diphosphate + Xanthosine 5'-phosphate + H+ in the cytosol. Nucleoside triphosphate pyrophosphorylase (xtp), encoded by k141_35_102.
- DGTP + H2O => DGMP + Diphosphate + H+ in the cytosol. Nucleoside triphosphate pyrophosphorylase (dgtp), encoded by k141_35_102.
- GTP + H2O => GMP + Diphosphate + H+ in the cytosol. Nucleoside triphosphate pyrophosphorylase (gtp), encoded by k141_35_102.
- H2O + UTP => Diphosphate + UMP + H+ in the cytosol. Nucleoside triphosphate pyrophosphorylase (utp), encoded by k141_35_102.
- H2O + ITP => IMP + Diphosphate + H+ in the cytosol. Nucleoside triphosphate pyrophosphorylase (itp), encoded by k141_35_102.
- Adenosine + Phosphate <=> Adenine + Alpha-D-Ribose 1-phosphate in the cytosol. Purine-nucleoside phosphorylase (Adenosine), encoded by k141_63_230.
- Deoxyadenosine + Phosphate <=> 2-Deoxy-D-ribose 1-phosphate + Adenine in the cytosol. Purine-nucleoside phosphorylase (Deoxyadenosine), encoded by k141_63_230.
- Deoxyuridine + Phosphate <=> 2-Deoxy-D-ribose 1-phosphate + Uracil in the cytosol. Deoxyuridine phosphorylase, encoded by k141_63_230.
- Deoxyguanosine + Phosphate <=> 2-Deoxy-D-ribose 1-phosphate + Guanine in the cytosol. Purine-nucleoside phosphorylase (Deoxyguanosine), encoded by k141_63_230.
- Deoxyinosine + Phosphate <=> 2-Deoxy-D-ribose 1-phosphate + Hypoxanthine in the cytosol. Purine-nucleoside phosphorylase (Deoxyinosine), encoded by k141_63_230.
- Inosine + Phosphate <=> Hypoxanthine + Alpha-D-Ribose 1-phosphate in the cytosol. Purine-nucleoside phosphorylase (Inosine), encoded by k141_63_230.
- Phosphate + Xanthosine <=> Alpha-D-Ribose 1-phosphate + Xanthine in the cytosol. Purine-nucleoside phosphorylase (Xanthosine), encoded by k141_63_230.
- Guanosine + Phosphate => Guanine + Alpha-D-Ribose 1-phosphate in the cytosol. Purine-nucleoside phosphorylase (Guanosine), encoded by k141_63_230.
- ATP + Thymidine => ADP + DTMP + H+ in the cytosol. Thymidine kinase (ATP:thymidine), encoded by k141_16_98.
- Cytidine + UTP => CMP + UDP + H+ in the cytosol. UTP cytidine 5'-phosphotransferase, encoded by k141_44_32.
- DCTP + Uridine => DCDP + UMP + H+ in the cytosol. DCTP uridine 5'-phosphotransferase, encoded by k141_44_32.
- Uridine + UTP => UDP + UMP + H+ in the cytosol. UTP uridine 5'-phosphotransferase, encoded by k141_44_32.
- ATP + Uridine => ADP + UMP + H+ in the cytosol. Uridine kinase (ATP:Uridine), encoded by k141_44_32.
- GTP + Uridine => GDP + UMP + H+ in the cytosol. Uridine kinase (GTP:Uridine), encoded by k141_44_32.
- ITP + Uridine => IDP + UMP + H+ in the cytosol. Uridine kinase (ITP:Uridine), encoded by k141_44_32.
- Cytidine + ITP => CMP + IDP + H+ in the cytosol. ITP cytidine 5'-phosphotransferase, encoded by k141_16_43.
- ATP + Deoxyuridine => ADP + DUMP + H+ in the cytosol. Deoxyuridine kinase (ATP:Deoxyuridine), encoded by k141_16_98.
- DUMP + H2O => Deoxyuridine + Phosphate in the cytosol. 5'-nucleotidase (dUMP), encoded by k141_16_98 or k141_78_123.